Murein Recycling in an organism or community that the file does not name
Subsystem of bin43.mdl (vicru93/Community-scale-metabolic-modelling-in-AD), a genome-scale metabolic model of an organism or community that the file does not name. It holds 4 reactions and 4 genes.
The model file names no subsystems; reactions are grouped by the subsystem or pathway that their identifiers have in BiGG, VMH, KEGG or MetaCyc, so a group may be only a fragment of its pathway.

reaction | equation | compartment | EC | gene rule | PMID
murein D,D-endopeptidase (murein4px4p) (periplasm) | H2O + two disacharide linked murein units, tetrapeptide corsslinked tetrapeptide (A2pm->D-ala) (middle of chain) <=> two linked disacharide tetrapeptide murein units (uncrosslinked, middle of chain) | cytosol | - | bin43.fa_assembly.RAST.CDS.1055 and bin43.fa_assembly.RAST.CDS.1055_mRNA | -
UDP-N-acetylmuramoyl-L-alanyl-D-gamma-glutamyl-meso-2,6-diaminopimelate-D-alanine L,D-carboxypeptidase | H2O + UDP-N-acetylmuramoyl-L-alanyl-D-gamma-glutamyl-meso-2,6-diaminopimelate-D-alanine <=> D-Alanine + UDP-N-acetylmuramoyl-L-alanyl-D-gamma-glutamyl-meso-2-6-diaminopimelate | cytosol | - | bin43.fa_assembly.RAST.CDS.461_mRNA and bin43.fa_assembly.RAST.CDS.461 | -
murein D,D-endopeptidase (murein3px4p) (periplasm) | H2O + two disacharide linked murein units, tripeptide crosslinked tetrapeptide (A2pm->D-ala) (middle of chain) <=> two linked disacharide tetrapeptide and tripeptide murein units (uncrosslinked, middle of chain) | cytosol | - | bin43.fa_assembly.RAST.CDS.1055 and bin43.fa_assembly.RAST.CDS.1055_mRNA | -
murein D,D-endopeptidase (murein5px4p) (periplasm) | H2O + two disacharide linked murein units, pentapeptide crosslinked tetrapeptide (A2pm->D-ala) (middle of chain) <=> two linked disacharide pentapeptide and tetrapeptide murein units (uncrosslinked, middle of chain) | cytosol | - | bin43.fa_assembly.RAST.CDS.1055 and bin43.fa_assembly.RAST.CDS.1055_mRNA | -

Genes: bin43.fa_assembly.RAST.CDS.1055, bin43.fa_assembly.RAST.CDS.1055_mRNA, bin43.fa_assembly.RAST.CDS.461_mRNA, bin43.fa_assembly.RAST.CDS.461